Pathway: Metabolic pathways - Pseudomonas marincola (part 1 of 8)
KEGG pathway pmao01100
Organism: Pseudomonas marincola (Prokaryotes > Bacteria > other Gammaproteobacteria > Pseudomonas)
Projected from a reference pathway through KEGG orthologs, so not all of it need apply to this organism.
Only part of this genome's gene assignments is listed here.
Class: Pathway map

Fatty acid biosynthesis, elongation (module M00083, complete in this genome)
(1) Acetyl-[acyl-carrier protein] + Malonyl-[acyl-carrier protein] <=> Acetoacetyl-[acp]. Acetyl-[acyl-carrier protein] + Malonyl-[acyl-carrier protein] <=> Acetoacetyl-[acp] + CO2 + Acyl-carrier protein (R04355, EC 2.3.1.179, 2.3.1.41). Catalysed by 3-oxoacyl-[acyl-carrier-protein] synthase I: fabB (PMYSY11_2737), PMYSY11_4108; 3-oxoacyl-[acyl-carrier-protein] synthase II: fabF (PMYSY11_1999), PMYSY11_4111.
(2) Acetoacetyl-[acp] <=> (3R)-3-Hydroxybutanoyl-[acyl-carrier protein]. (3R)-3-Hydroxybutanoyl-[acyl-carrier protein] + NADP+ <=> Acetoacetyl-[acp] + NADPH + H+ (R04533, EC 1.1.1.100). Catalysed by 3-oxoacyl-[acyl-carrier protein] reductase: fabG (PMYSY11_1151), fabG (PMYSY11_1997), PMYSY11_2233, fabG (PMYSY11_4110), fabG (PMYSY11_4444).
(3) (3R)-3-Hydroxybutanoyl-[acyl-carrier protein] <=> But-2-enoyl-[acyl-carrier protein]. (3R)-3-Hydroxybutanoyl-[acyl-carrier protein] <=> But-2-enoyl-[acyl-carrier protein] + H2O (R04428, EC 4.2.1.59). Catalysed by 3-hydroxyacyl-[acyl-carrier protein] dehydratase / trans-2-decenoyl-[acyl-carrier protein] isomerase: fabA (PMYSY11_2736); 3-hydroxyacyl-[acyl-carrier-protein] dehydratase: fabZ (PMYSY11_3260).
(4) But-2-enoyl-[acyl-carrier protein] <=> Butyryl-[acp]. Butyryl-[acp] + NAD+ <=> But-2-enoyl-[acyl-carrier protein] + NADH + H+ (R04429, EC 1.3.1.9). Catalysed by enoyl-[acyl-carrier protein] reductase I: fabI (PMYSY11_2506). Alternatively: Butyryl-[acp] + NADP+ <=> But-2-enoyl-[acyl-carrier protein] + NADPH + H+ (R04430, EC 1.3.1.10). Catalysed by enoyl-[acyl-carrier protein] reductase I: fabI.
(5) Butyryl-[acp] + Malonyl-[acyl-carrier protein] <=> 3-Oxohexanoyl-[acp]. Butyryl-[acp] + Malonyl-[acyl-carrier protein] <=> 3-Oxohexanoyl-[acp] + CO2 + Acyl-carrier protein (R04952, EC 2.3.1.179, 2.3.1.41). Catalysed by 3-oxoacyl-[acyl-carrier-protein] synthase I: fabB, PMYSY11_4108; 3-oxoacyl-[acyl-carrier-protein] synthase II: fabF, PMYSY11_4111.
(6) 3-Oxohexanoyl-[acp] <=> (3R)-3-Hydroxyhexanoyl-[acyl-carrier protein]. (3R)-3-Hydroxyhexanoyl-[acyl-carrier protein] + NADP+ <=> 3-Oxohexanoyl-[acp] + NADPH + H+ (R04953, EC 1.1.1.100). Catalysed by 3-oxoacyl-[acyl-carrier protein] reductase: fabG, PMYSY11_2233.
(7) (3R)-3-Hydroxyhexanoyl-[acyl-carrier protein] <=> trans-Hex-2-enoyl-[acp]. (3R)-3-Hydroxyhexanoyl-[acyl-carrier protein] <=> trans-Hex-2-enoyl-[acp] + H2O (R04954, EC 4.2.1.59). Catalysed by 3-hydroxyacyl-[acyl-carrier protein] dehydratase / trans-2-decenoyl-[acyl-carrier protein] isomerase: fabA; 3-hydroxyacyl-[acyl-carrier-protein] dehydratase: fabZ.
(8) trans-Hex-2-enoyl-[acp] <=> Hexanoyl-[acp]. Hexanoyl-[acp] + NAD+ <=> trans-Hex-2-enoyl-[acp] + NADH + H+ (R04955, EC 1.3.1.9). Catalysed by enoyl-[acyl-carrier protein] reductase I: fabI. Alternatively: Hexanoyl-[acp] + NADP+ <=> trans-Hex-2-enoyl-[acp] + NADPH + H+ (R04956, EC 1.3.1.10). Catalysed by enoyl-[acyl-carrier protein] reductase I: fabI.
(9) Hexanoyl-[acp] + Malonyl-[acyl-carrier protein] <=> 3-Oxooctanoyl-[acp]. Hexanoyl-[acp] + Malonyl-[acyl-carrier protein] <=> 3-Oxooctanoyl-[acp] + CO2 + Acyl-carrier protein (R04957, EC 2.3.1.179, 2.3.1.41). Catalysed by 3-oxoacyl-[acyl-carrier-protein] synthase I: fabB, PMYSY11_4108; 3-oxoacyl-[acyl-carrier-protein] synthase II: fabF, PMYSY11_4111.
(10) 3-Oxooctanoyl-[acp] <=> (3R)-3-Hydroxyoctanoyl-[acyl-carrier protein]. (3R)-3-Hydroxyoctanoyl-[acyl-carrier protein] + NADP+ <=> 3-Oxooctanoyl-[acp] + NADPH + H+ (R04536, EC 1.1.1.100). Catalysed by 3-oxoacyl-[acyl-carrier protein] reductase: fabG, PMYSY11_2233.
(11) (3R)-3-Hydroxyoctanoyl-[acyl-carrier protein] <=> trans-Oct-2-enoyl-[acp]. (3R)-3-Hydroxyoctanoyl-[acyl-carrier protein] <=> trans-Oct-2-enoyl-[acp] + H2O (R04537, EC 4.2.1.59). Catalysed by 3-hydroxyacyl-[acyl-carrier protein] dehydratase / trans-2-decenoyl-[acyl-carrier protein] isomerase: fabA; 3-hydroxyacyl-[acyl-carrier-protein] dehydratase: fabZ.
(12) trans-Oct-2-enoyl-[acp] <=> Octanoyl-[acp]. Octanoyl-[acp] + NAD+ <=> trans-Oct-2-enoyl-[acp] + NADH + H+ (R04958, EC 1.3.1.9). Catalysed by enoyl-[acyl-carrier protein] reductase I: fabI. Alternatively: Octanoyl-[acp] + NADP+ <=> trans-Oct-2-enoyl-[acp] + NADPH + H+ (R04959, EC 1.3.1.10). Catalysed by enoyl-[acyl-carrier protein] reductase I: fabI.
(13) Octanoyl-[acp] + Malonyl-[acyl-carrier protein] <=> 3-Oxodecanoyl-[acp]. Octanoyl-[acp] + Malonyl-[acyl-carrier protein] <=> 3-Oxodecanoyl-[acp] + CO2 + Acyl-carrier protein (R04960, EC 2.3.1.179, 2.3.1.41). Catalysed by 3-oxoacyl-[acyl-carrier-protein] synthase I: fabB, PMYSY11_4108; 3-oxoacyl-[acyl-carrier-protein] synthase II: fabF, PMYSY11_4111.
(14) 3-Oxodecanoyl-[acp] <=> (3R)-3-Hydroxydecanoyl-[acyl-carrier protein]. (3R)-3-Hydroxydecanoyl-[acyl-carrier protein] + NADP+ <=> 3-Oxodecanoyl-[acp] + NADPH (R04534, EC 1.1.1.100). Catalysed by 3-oxoacyl-[acyl-carrier protein] reductase: fabG, PMYSY11_2233.
(15) (3R)-3-Hydroxydecanoyl-[acyl-carrier protein] <=> trans-Dec-2-enoyl-[acp]. (3R)-3-Hydroxydecanoyl-[acyl-carrier protein] <=> trans-Dec-2-enoyl-[acp] + H2O (R04535, EC 4.2.1.59). Catalysed by 3-hydroxyacyl-[acyl-carrier protein] dehydratase / trans-2-decenoyl-[acyl-carrier protein] isomerase: fabA; 3-hydroxyacyl-[acyl-carrier-protein] dehydratase: fabZ.
(16) trans-Dec-2-enoyl-[acp] <=> Decanoyl-[acp]. Decanoyl-[acp] + NAD+ <=> trans-Dec-2-enoyl-[acp] + NADH + H+ (R04961, EC 1.3.1.9). Catalysed by enoyl-[acyl-carrier protein] reductase I: fabI. Alternatively: Decanoyl-[acp] + NADP+ <=> trans-Dec-2-enoyl-[acp] + NADPH + H+ (R04962, EC 1.3.1.10). Catalysed by enoyl-[acyl-carrier protein] reductase I: fabI.
(17) Decanoyl-[acp] + Malonyl-[acyl-carrier protein] <=> 3-Oxododecanoyl-[acp]. Decanoyl-[acp] + Malonyl-[acyl-carrier protein] <=> 3-Oxododecanoyl-[acp] + CO2 + Acyl-carrier protein (R04963, EC 2.3.1.179, 2.3.1.41). Catalysed by 3-oxoacyl-[acyl-carrier-protein] synthase I: fabB, PMYSY11_4108; 3-oxoacyl-[acyl-carrier-protein] synthase II: fabF, PMYSY11_4111.
(18) 3-Oxododecanoyl-[acp] <=> (3R)-3-Hydroxydodecanoyl-[acyl-carrier protein]. (3R)-3-Hydroxydodecanoyl-[acyl-carrier protein] + NADP+ <=> 3-Oxododecanoyl-[acp] + NADPH + H+ (R04964, EC 1.1.1.100). Catalysed by 3-oxoacyl-[acyl-carrier protein] reductase: fabG, PMYSY11_2233.
(19) (3R)-3-Hydroxydodecanoyl-[acyl-carrier protein] <=> trans-Dodec-2-enoyl-[acp]. (3R)-3-Hydroxydodecanoyl-[acyl-carrier protein] <=> trans-Dodec-2-enoyl-[acp] + H2O (R04965, EC 4.2.1.59). Catalysed by 3-hydroxyacyl-[acyl-carrier protein] dehydratase / trans-2-decenoyl-[acyl-carrier protein] isomerase: fabA; 3-hydroxyacyl-[acyl-carrier-protein] dehydratase: fabZ.
(20) trans-Dodec-2-enoyl-[acp] <=> Dodecanoyl-[acyl-carrier protein]. Dodecanoyl-[acyl-carrier protein] + NAD+ <=> trans-Dodec-2-enoyl-[acp] + NADH + H+ (R04724, EC 1.3.1.9). Catalysed by enoyl-[acyl-carrier protein] reductase I: fabI. Alternatively: Dodecanoyl-[acyl-carrier protein] + NADP+ <=> trans-Dodec-2-enoyl-[acp] + NADPH + H+ (R04725, EC 1.3.1.10). Catalysed by enoyl-[acyl-carrier protein] reductase I: fabI.
(21) Dodecanoyl-[acyl-carrier protein] + Malonyl-[acyl-carrier protein] <=> 3-Oxotetradecanoyl-[acp]. Dodecanoyl-[acyl-carrier protein] + Malonyl-[acyl-carrier protein] <=> 3-Oxotetradecanoyl-[acp] + CO2 + Acyl-carrier protein (R04726, EC 2.3.1.179, 2.3.1.41). Catalysed by 3-oxoacyl-[acyl-carrier-protein] synthase I: fabB, PMYSY11_4108; 3-oxoacyl-[acyl-carrier-protein] synthase II: fabF, PMYSY11_4111.
(22) 3-Oxotetradecanoyl-[acp] <=> (3R)-3-Hydroxytetradecanoyl-[acyl-carrier protein]. (3R)-3-Hydroxytetradecanoyl-[acyl-carrier protein] + NADP+ <=> 3-Oxotetradecanoyl-[acp] + NADPH + H+ (R04566, EC 1.1.1.100). Catalysed by 3-oxoacyl-[acyl-carrier protein] reductase: fabG, PMYSY11_2233.
(23) (3R)-3-Hydroxytetradecanoyl-[acyl-carrier protein] <=> trans-Tetradec-2-enoyl-[acp]. (3R)-3-Hydroxytetradecanoyl-[acyl-carrier protein] <=> trans-Tetradec-2-enoyl-[acp] + H2O (R04568, EC 4.2.1.59). Catalysed by 3-hydroxyacyl-[acyl-carrier protein] dehydratase / trans-2-decenoyl-[acyl-carrier protein] isomerase: fabA; 3-hydroxyacyl-[acyl-carrier-protein] dehydratase: fabZ.
(24) trans-Tetradec-2-enoyl-[acp] <=> Tetradecanoyl-[acp]. Tetradecanoyl-[acp] + NAD+ <=> trans-Tetradec-2-enoyl-[acp] + NADH + H+ (R04966, EC 1.3.1.9). Catalysed by enoyl-[acyl-carrier protein] reductase I: fabI. Alternatively: Tetradecanoyl-[acp] + NADP+ <=> trans-Tetradec-2-enoyl-[acp] + NADPH + H+ (R04967, EC 1.3.1.10). Catalysed by enoyl-[acyl-carrier protein] reductase I: fabI.
(25) Tetradecanoyl-[acp] + Malonyl-[acyl-carrier protein] <=> 3-Oxohexadecanoyl-[acp]. Tetradecanoyl-[acp] + Malonyl-[acyl-carrier protein] <=> 3-Oxohexadecanoyl-[acp] + CO2 + Acyl-carrier protein (R04968, EC 2.3.1.179, 2.3.1.41). Catalysed by 3-oxoacyl-[acyl-carrier-protein] synthase I: fabB, PMYSY11_4108; 3-oxoacyl-[acyl-carrier-protein] synthase II: fabF, PMYSY11_4111.
(26) 3-Oxohexadecanoyl-[acp] <=> (3R)-3-Hydroxypalmitoyl-[acyl-carrier protein]. (3R)-3-Hydroxypalmitoyl-[acyl-carrier protein] + NADP+ <=> 3-Oxohexadecanoyl-[acp] + NADPH + H+ (R04543, EC 1.1.1.100). Catalysed by 3-oxoacyl-[acyl-carrier protein] reductase: fabG, PMYSY11_2233.
(27) (3R)-3-Hydroxypalmitoyl-[acyl-carrier protein] <=> trans-Hexadec-2-enoyl-[acp]. (3R)-3-Hydroxypalmitoyl-[acyl-carrier protein] <=> trans-Hexadec-2-enoyl-[acp] + H2O (R04544, EC 4.2.1.59). Catalysed by 3-hydroxyacyl-[acyl-carrier protein] dehydratase / trans-2-decenoyl-[acyl-carrier protein] isomerase: fabA; 3-hydroxyacyl-[acyl-carrier-protein] dehydratase: fabZ.
(28) trans-Hexadec-2-enoyl-[acp] <=> Hexadecanoyl-[acp]. Hexadecanoyl-[acp] + NAD+ <=> trans-Hexadec-2-enoyl-[acp] + NADH + H+ (R04969, EC 1.3.1.9). Catalysed by enoyl-[acyl-carrier protein] reductase I: fabI. Alternatively: Hexadecanoyl-[acp] + NADP+ <=> trans-Hexadec-2-enoyl-[acp] + NADPH + H+ (R04970, EC 1.3.1.10). Catalysed by enoyl-[acyl-carrier protein] reductase I: fabI.

beta-Oxidation (module M00087, complete in this genome)
(1) Palmitoyl-CoA <=> trans-Hexadec-2-enoyl-CoA. Palmitoyl-CoA + FAD <=> trans-Hexadec-2-enoyl-CoA + FADH2 (R01279, EC 1.3.8.7, 1.3.8.8, 1.3.99.-). Catalysed by acyl-CoA dehydrogenase: PMYSY11_1934, PMYSY11_2071, PMYSY11_2250; long-chain-acyl-CoA dehydrogenase: PMYSY11_3690; acyl-CoA dehydrogenase: fadE (PMYSY11_2089).
(2) trans-Hexadec-2-enoyl-CoA <=> (S)-3-Hydroxyhexadecanoyl-CoA. (S)-3-Hydroxyhexadecanoyl-CoA <=> trans-Hexadec-2-enoyl-CoA + H2O (R04738, EC 4.2.1.17). Catalysed by enoyl-CoA hydratase: paaF (PMYSY11_0789), fadB (PMYSY11_1270); 3-hydroxyacyl-CoA dehydrogenase / enoyl-CoA hydratase / 3-hydroxybutyryl-CoA epimerase: PMYSY11_2645; 3-hydroxyacyl-CoA dehydrogenase / enoyl-CoA hydratase / 3-hydroxybutyryl-CoA epimerase / enoyl-CoA isomerase: fadB (PMYSY11_2800).
(3) (S)-3-Hydroxyhexadecanoyl-CoA <=> 3-Oxopalmitoyl-CoA. (S)-3-Hydroxyhexadecanoyl-CoA + NAD+ <=> 3-Oxopalmitoyl-CoA + NADH + H+ (R04737, EC 1.1.1.35). Catalysed by 3-hydroxyacyl-CoA dehydrogenase / enoyl-CoA hydratase / 3-hydroxybutyryl-CoA epimerase: PMYSY11_2645; 3-hydroxyacyl-CoA dehydrogenase / enoyl-CoA hydratase / 3-hydroxybutyryl-CoA epimerase / enoyl-CoA isomerase: fadB.
(4) 3-Oxopalmitoyl-CoA <=> Tetradecanoyl-CoA + Acetyl-CoA. Tetradecanoyl-CoA + Acetyl-CoA <=> CoA + 3-Oxopalmitoyl-CoA (R03991, EC 2.3.1.16). Catalysed by acetyl-CoA acyltransferase: fadA (PMYSY11_1892), fadA (PMYSY11_2799).
(5) Tetradecanoyl-CoA <=> trans-Tetradec-2-enoyl-CoA. Tetradecanoyl-CoA + FAD <=> trans-Tetradec-2-enoyl-CoA + FADH2 (R03990, EC 1.3.8.7, 1.3.8.8, 1.3.99.-). Catalysed by acyl-CoA dehydrogenase: PMYSY11_1934, PMYSY11_2071, PMYSY11_2250; long-chain-acyl-CoA dehydrogenase: PMYSY11_3690; acyl-CoA dehydrogenase: fadE.
(6) trans-Tetradec-2-enoyl-CoA <=> (S)-3-Hydroxytetradecanoyl-CoA. (S)-3-Hydroxytetradecanoyl-CoA <=> trans-Tetradec-2-enoyl-CoA + H2O (R04740, EC 4.2.1.17). Catalysed by enoyl-CoA hydratase: paaF, fadB; 3-hydroxyacyl-CoA dehydrogenase / enoyl-CoA hydratase / 3-hydroxybutyryl-CoA epimerase: PMYSY11_2645; 3-hydroxyacyl-CoA dehydrogenase / enoyl-CoA hydratase / 3-hydroxybutyryl-CoA epimerase / enoyl-CoA isomerase: fadB.
(7) (S)-3-Hydroxytetradecanoyl-CoA <=> 3-Oxotetradecanoyl-CoA. (S)-3-Hydroxytetradecanoyl-CoA + NAD+ <=> 3-Oxotetradecanoyl-CoA + NADH (R04739, EC 1.1.1.35). Catalysed by 3-hydroxyacyl-CoA dehydrogenase / enoyl-CoA hydratase / 3-hydroxybutyryl-CoA epimerase: PMYSY11_2645; 3-hydroxyacyl-CoA dehydrogenase / enoyl-CoA hydratase / 3-hydroxybutyryl-CoA epimerase / enoyl-CoA isomerase: fadB.
(8) 3-Oxotetradecanoyl-CoA <=> Lauroyl-CoA + Acetyl-CoA. Lauroyl-CoA + Acetyl-CoA <=> CoA + 3-Oxotetradecanoyl-CoA (R03858, EC 2.3.1.16). Catalysed by acetyl-CoA acyltransferase: fadA.
(9) Lauroyl-CoA <=> 2-trans-Dodecenoyl-CoA. Lauroyl-CoA + FAD <=> 2-trans-Dodecenoyl-CoA + FADH2 (R03857, EC 1.3.8.7, 1.3.8.8, 1.3.99.-). Catalysed by acyl-CoA dehydrogenase: PMYSY11_1934, PMYSY11_2071, PMYSY11_2250; long-chain-acyl-CoA dehydrogenase: PMYSY11_3690; acyl-CoA dehydrogenase: fadE.
(10) 2-trans-Dodecenoyl-CoA <=> (S)-3-Hydroxydodecanoyl-CoA. (S)-3-Hydroxydodecanoyl-CoA <=> 2-trans-Dodecenoyl-CoA + H2O (R04170, EC 4.2.1.17). Catalysed by enoyl-CoA hydratase: paaF, fadB; 3-hydroxyacyl-CoA dehydrogenase / enoyl-CoA hydratase / 3-hydroxybutyryl-CoA epimerase: PMYSY11_2645; 3-hydroxyacyl-CoA dehydrogenase / enoyl-CoA hydratase / 3-hydroxybutyryl-CoA epimerase / enoyl-CoA isomerase: fadB.
(11) (S)-3-Hydroxydodecanoyl-CoA <=> 3-Oxododecanoyl-CoA. (S)-3-Hydroxydodecanoyl-CoA + NAD+ <=> 3-Oxododecanoyl-CoA + NADH + H+ (R04741, EC 1.1.1.35). Catalysed by 3-hydroxyacyl-CoA dehydrogenase / enoyl-CoA hydratase / 3-hydroxybutyryl-CoA epimerase: PMYSY11_2645; 3-hydroxyacyl-CoA dehydrogenase / enoyl-CoA hydratase / 3-hydroxybutyryl-CoA epimerase / enoyl-CoA isomerase: fadB.
(12) 3-Oxododecanoyl-CoA <=> Decanoyl-CoA + Acetyl-CoA. Decanoyl-CoA + Acetyl-CoA <=> CoA + 3-Oxododecanoyl-CoA (R04742, EC 2.3.1.16). Catalysed by acetyl-CoA acyltransferase: fadA.
(13) Decanoyl-CoA <=> trans-Dec-2-enoyl-CoA. Decanoyl-CoA + FAD <=> trans-Dec-2-enoyl-CoA + FADH2 (R04754, EC 1.3.8.7, 1.3.8.8, 1.3.99.-). Catalysed by acyl-CoA dehydrogenase: PMYSY11_1934, PMYSY11_2071, PMYSY11_2250; long-chain-acyl-CoA dehydrogenase: PMYSY11_3690; acyl-CoA dehydrogenase: fadE.
(14) trans-Dec-2-enoyl-CoA <=> (S)-Hydroxydecanoyl-CoA. (S)-Hydroxydecanoyl-CoA <=> trans-Dec-2-enoyl-CoA + H2O (R04744, EC 4.2.1.17). Catalysed by enoyl-CoA hydratase: paaF, fadB; 3-hydroxyacyl-CoA dehydrogenase / enoyl-CoA hydratase / 3-hydroxybutyryl-CoA epimerase: PMYSY11_2645; 3-hydroxyacyl-CoA dehydrogenase / enoyl-CoA hydratase / 3-hydroxybutyryl-CoA epimerase / enoyl-CoA isomerase: fadB.
(15) (S)-Hydroxydecanoyl-CoA <=> 3-Oxodecanoyl-CoA. Reaction R04743.
(16) 3-Oxodecanoyl-CoA <=> Octanoyl-CoA + Acetyl-CoA. Octanoyl-CoA + Acetyl-CoA <=> CoA + 3-Oxodecanoyl-CoA (R03778, EC 2.3.1.16). Catalysed by acetyl-CoA acyltransferase: fadA.
(17) Octanoyl-CoA <=> trans-Oct-2-enoyl-CoA. Octanoyl-CoA + FAD <=> trans-Oct-2-enoyl-CoA + FADH2 (R03777, EC 1.3.8.7, 1.3.8.8, 1.3.99.-). Catalysed by acyl-CoA dehydrogenase: PMYSY11_1934, PMYSY11_2071, PMYSY11_2250; long-chain-acyl-CoA dehydrogenase: PMYSY11_3690; acyl-CoA dehydrogenase: fadE.
(18) trans-Oct-2-enoyl-CoA <=> (S)-3-Hydroxyoctanoyl-CoA. (S)-3-Hydroxyoctanoyl-CoA <=> trans-Oct-2-enoyl-CoA + H2O (R04746, EC 4.2.1.17). Catalysed by enoyl-CoA hydratase: paaF, fadB; 3-hydroxyacyl-CoA dehydrogenase / enoyl-CoA hydratase / 3-hydroxybutyryl-CoA epimerase: PMYSY11_2645; 3-hydroxyacyl-CoA dehydrogenase / enoyl-CoA hydratase / 3-hydroxybutyryl-CoA epimerase / enoyl-CoA isomerase: fadB.
(19) (S)-3-Hydroxyoctanoyl-CoA <=> 3-Oxooctanoyl-CoA. (S)-3-Hydroxyoctanoyl-CoA + NAD+ <=> 3-Oxooctanoyl-CoA + NADH + H+ (R04745, EC 1.1.1.35). Catalysed by 3-hydroxyacyl-CoA dehydrogenase / enoyl-CoA hydratase / 3-hydroxybutyryl-CoA epimerase: PMYSY11_2645; 3-hydroxyacyl-CoA dehydrogenase / enoyl-CoA hydratase / 3-hydroxybutyryl-CoA epimerase / enoyl-CoA isomerase: fadB.
(20) 3-Oxooctanoyl-CoA <=> Hexanoyl-CoA + Acetyl-CoA. Hexanoyl-CoA + Acetyl-CoA <=> CoA + 3-Oxooctanoyl-CoA (R04747, EC 2.3.1.16). Catalysed by acetyl-CoA acyltransferase: fadA.
(21) Hexanoyl-CoA <=> trans-Hex-2-enoyl-CoA. Hexanoyl-CoA + FAD <=> trans-Hex-2-enoyl-CoA + FADH2 (R04751, EC 1.3.8.1, 1.3.8.7, 1.3.8.8, 1.3.99.-). Catalysed by butyryl-CoA dehydrogenase: acdA (PMYSY11_2253); acyl-CoA dehydrogenase: PMYSY11_1934, PMYSY11_2071, PMYSY11_2250; long-chain-acyl-CoA dehydrogenase: PMYSY11_3690; acyl-CoA dehydrogenase: fadE.
(22) trans-Hex-2-enoyl-CoA <=> (S)-Hydroxyhexanoyl-CoA. (S)-Hydroxyhexanoyl-CoA <=> trans-Hex-2-enoyl-CoA + H2O (R04749, EC 4.2.1.17). Catalysed by enoyl-CoA hydratase: paaF, fadB; 3-hydroxyacyl-CoA dehydrogenase / enoyl-CoA hydratase / 3-hydroxybutyryl-CoA epimerase: PMYSY11_2645; 3-hydroxyacyl-CoA dehydrogenase / enoyl-CoA hydratase / 3-hydroxybutyryl-CoA epimerase / enoyl-CoA isomerase: fadB.
(23) (S)-Hydroxyhexanoyl-CoA <=> 3-Oxohexanoyl-CoA. (S)-Hydroxyhexanoyl-CoA + NAD+ <=> 3-Oxohexanoyl-CoA + NADH + H+ (R04748, EC 1.1.1.35). Catalysed by 3-hydroxyacyl-CoA dehydrogenase / enoyl-CoA hydratase / 3-hydroxybutyryl-CoA epimerase: PMYSY11_2645; 3-hydroxyacyl-CoA dehydrogenase / enoyl-CoA hydratase / 3-hydroxybutyryl-CoA epimerase / enoyl-CoA isomerase: fadB.
(24) 3-Oxohexanoyl-CoA <=> Butanoyl-CoA + Acetyl-CoA. Acetyl-CoA + Butanoyl-CoA <=> CoA + 3-Oxohexanoyl-CoA (R01177, EC 2.3.1.16, 2.3.1.9). Catalysed by acetyl-CoA C-acetyltransferase: thlA (PMYSY11_0837), yqeF (PMYSY11_2209), atoB (PMYSY11_2254), PMYSY11_2646, yqeF (PMYSY11_3653); acetyl-CoA acyltransferase: fadA.
(25) Butanoyl-CoA <=> Crotonoyl-CoA. Butanoyl-CoA + FAD <=> FADH2 + Crotonoyl-CoA (R01175, EC 1.3.8.1, 1.3.8.7, 1.3.99.-). Catalysed by butyryl-CoA dehydrogenase: acdA; acyl-CoA dehydrogenase: PMYSY11_1934, PMYSY11_2071, PMYSY11_2250; acyl-CoA dehydrogenase: fadE.
(26) Crotonoyl-CoA <=> (S)-3-Hydroxybutanoyl-CoA. (S)-3-Hydroxybutanoyl-CoA <=> Crotonoyl-CoA + H2O (R03026, EC 4.2.1.17). Catalysed by enoyl-CoA hydratase: paaF, fadB; 3-hydroxyacyl-CoA dehydrogenase / enoyl-CoA hydratase / 3-hydroxybutyryl-CoA epimerase: PMYSY11_2645; 3-hydroxyacyl-CoA dehydrogenase / enoyl-CoA hydratase / 3-hydroxybutyryl-CoA epimerase / enoyl-CoA isomerase: fadB.
(27) (S)-3-Hydroxybutanoyl-CoA <=> Acetoacetyl-CoA. (S)-3-Hydroxybutanoyl-CoA + NAD+ <=> Acetoacetyl-CoA + NADH + H+ (R01975, EC 1.1.1.35). Catalysed by 3-hydroxyacyl-CoA dehydrogenase / enoyl-CoA hydratase / 3-hydroxybutyryl-CoA epimerase: PMYSY11_2645; 3-hydroxyacyl-CoA dehydrogenase / enoyl-CoA hydratase / 3-hydroxybutyryl-CoA epimerase / enoyl-CoA isomerase: fadB.
(28) Acetoacetyl-CoA <=> Acetyl-CoA. 2 Acetyl-CoA <=> CoA + Acetoacetyl-CoA (R00238, EC 2.3.1.16, 2.3.1.9). Catalysed by acetyl-CoA C-acetyltransferase: thlA, yqeF, atoB, PMYSY11_2646; acetyl-CoA acyltransferase: fadA.

Citrate cycle (TCA cycle, Krebs cycle) (module M00009, complete in this genome)
(1) Acetyl-CoA + Oxaloacetate <=> Citrate. Citrate + CoA <=> Acetyl-CoA + H2O + Oxaloacetate (R00351, EC 2.3.3.1, 2.3.3.5). Catalysed by citrate synthase: gltA (PMYSY11_2470); 2-methylcitrate synthase: prpC (PMYSY11_2688).
(2) Citrate <=> Isocitrate. Citrate <=> cis-Aconitate + H2O (R01325, EC 4.2.1.3). Catalysed by aconitate hydratase 2 / 2-methylisocitrate dehydratase: acnB (PMYSY11_2535); aconitate hydratase A / 2-methylisocitrate dehydratase: acnA (PMYSY11_2521). Then: Isocitrate <=> cis-Aconitate + H2O (R01900, EC 4.2.1.3). Catalysed by aconitate hydratase 2 / 2-methylisocitrate dehydratase: acnB; aconitate hydratase A / 2-methylisocitrate dehydratase: acnA. Alternatively: Citrate <=> Isocitrate (R01324, EC 4.2.1.3). Catalysed by aconitate hydratase 2 / 2-methylisocitrate dehydratase: acnB; aconitate hydratase A / 2-methylisocitrate dehydratase: acnA.
(3) Isocitrate <=> 2-Oxoglutarate. Isocitrate + NADP+ <=> Oxalosuccinate + NADPH + H+ (R01899, EC 1.1.1.42). Catalysed by isocitrate dehydrogenase: icd (PMYSY11_2370), icd (PMYSY11_2371). Then: Oxalosuccinate <=> 2-Oxoglutarate + CO2 (R00268, EC 1.1.1.42). Catalysed by isocitrate dehydrogenase: icd. Alternatively: Isocitrate + NADP+ <=> 2-Oxoglutarate + CO2 + NADPH + H+ (R00267, EC 1.1.1.42). Catalysed by isocitrate dehydrogenase: icd.
(4) 2-Oxoglutarate + Enzyme N6-(lipoyl)lysine => [Dihydrolipoyllysine-residue succinyltransferase] S-succinyldihydrolipoyllysine. 2-Oxoglutarate + Thiamin diphosphate <=> 3-Carboxy-1-hydroxypropyl-ThPP + CO2 (R00621, EC 1.2.4.2). Catalysed by 2-oxoglutarate dehydrogenase E1 component: sucA (PMYSY11_2465). Then: 3-Carboxy-1-hydroxypropyl-ThPP + Enzyme N6-(lipoyl)lysine <=> [Dihydrolipoyllysine-residue succinyltransferase] S-succinyldihydrolipoyllysine + Thiamin diphosphate (R03316, EC 1.2.4.2). Catalysed by 2-oxoglutarate dehydrogenase E1 component: sucA. Alternatively: 2-Oxoglutarate + Enzyme N6-(lipoyl)lysine <=> [Dihydrolipoyllysine-residue succinyltransferase] S-succinyldihydrolipoyllysine + CO2 (R01700, EC 1.2.4.2). Catalysed by 2-oxoglutarate dehydrogenase E1 component: sucA.
(5) [Dihydrolipoyllysine-residue succinyltransferase] S-succinyldihydrolipoyllysine => Succinyl-CoA + Enzyme N6-(dihydrolipoyl)lysine. Succinyl-CoA + Enzyme N6-(dihydrolipoyl)lysine <=> CoA + [Dihydrolipoyllysine-residue succinyltransferase] S-succinyldihydrolipoyllysine (R02570, EC 2.3.1.61). Catalysed by 2-oxoglutarate dehydrogenase E2 component (dihydrolipoamide succinyltransferase): sucB (PMYSY11_2464).
(6) Enzyme N6-(dihydrolipoyl)lysine <=> Enzyme N6-(lipoyl)lysine. Enzyme N6-(dihydrolipoyl)lysine + NAD+ <=> Enzyme N6-(lipoyl)lysine + NADH + H+ (R07618, EC 1.8.1.4). Catalysed by dihydrolipoyl dehydrogenase: lpd (PMYSY11_1681), lpd (PMYSY11_2463).
(7) Succinyl-CoA <=> Succinate. ATP + Succinate + CoA <=> ADP + Orthophosphate + Succinyl-CoA (R00405, EC 6.2.1.5). Catalysed by succinyl-CoA synthetase alpha subunit: sucD (PMYSY11_2460); succinyl-CoA synthetase beta subunit: sucC (PMYSY11_2461). Alternatively: Succinyl-CoA + Acetate <=> Acetyl-CoA + Succinate (R10343, EC 2.8.3.18). Catalysed by succinyl-CoA:acetate CoA-transferase: cat (PMYSY11_4388).
(8) Succinate <=> Fumarate. Quinone + Succinate <=> Hydroquinone + Fumarate (R02164, EC 1.3.5.1). Catalysed by succinate dehydrogenase flavoprotein subunit: sdhA (PMYSY11_2467); succinate dehydrogenase iron-sulfur subunit: sdhB (PMYSY11_2466); succinate dehydrogenase cytochrome b subunit: sdhC (PMYSY11_2469).
(9) Fumarate <=> (S)-Malate. (S)-Malate <=> Fumarate + H2O (R01082, EC 4.2.1.2). Catalysed by fumarate hydratase, class I: PMYSY11_1196; fumarate hydratase, class II: fumC (PMYSY11_1895).
(10) (S)-Malate <=> Oxaloacetate. (S)-Malate + Quinone <=> Oxaloacetate + Hydroquinone (R00361, EC 1.1.5.4). Catalysed by malate dehydrogenase (quinone): mqo (PMYSY11_1204).

Tetrahydrofolate biosynthesis, GTP => THF (module M00126, complete in this genome)
(1) GTP <=> Formamidopyrimidine nucleoside triphosphate. GTP + H2O <=> Formamidopyrimidine nucleoside triphosphate (R00428, EC 3.5.4.16). Catalysed by GTP cyclohydrolase IA: folE (PMYSY11_0864), folE (PMYSY11_2678).
(2) Formamidopyrimidine nucleoside triphosphate <=> 2,5-Diaminopyrimidine nucleoside triphosphate. Formamidopyrimidine nucleoside triphosphate + H2O <=> 2,5-Diaminopyrimidine nucleoside triphosphate + Formate (R05046, EC 3.5.4.16). Catalysed by GTP cyclohydrolase IA: folE.
(3) 2,5-Diaminopyrimidine nucleoside triphosphate <=> 2,5-Diamino-6-(5'-triphosphoryl-3',4'-trihydroxy-2'-oxopentyl)-amino-4-oxopyrimidine (R05048, EC 3.5.4.16). Catalysed by GTP cyclohydrolase IA: folE.
(4) 2,5-Diamino-6-(5'-triphosphoryl-3',4'-trihydroxy-2'-oxopentyl)-amino-4-oxopyrimidine <=> 7,8-Dihydroneopterin 3'-triphosphate. 7,8-Dihydroneopterin 3'-triphosphate + H2O <=> 2,5-Diamino-6-(5'-triphosphoryl-3',4'-trihydroxy-2'-oxopentyl)-amino-4-oxopyrimidine (R04639, EC 3.5.4.16). Catalysed by GTP cyclohydrolase IA: folE.
(5) 7,8-Dihydroneopterin 3'-triphosphate <=> Dihydroneopterin phosphate. Reaction R04638.
(6) Dihydroneopterin phosphate <=> 7,8-Dihydroneopterin. Reaction R04621.
Alternative to steps 5-6: 7,8-Dihydroneopterin 3'-triphosphate <=> 7,8-Dihydroneopterin. 7,8-Dihydroneopterin 3'-triphosphate + 3 H2O <=> 7,8-Dihydroneopterin + 3 Orthophosphate (R04620, EC 3.1.3.1). Catalysed by alkaline phosphatase D: PMYSY11_2476.
(7) 7,8-Dihydroneopterin <=> 6-(Hydroxymethyl)-7,8-dihydropterin. 7,8-Dihydroneopterin <=> Glycolaldehyde + 6-(Hydroxymethyl)-7,8-dihydropterin (R03504, EC 4.1.2.25). Catalysed by 7,8-dihydroneopterin aldolase/epimerase/oxygenase: folB (PMYSY11_0641).
(8) 6-(Hydroxymethyl)-7,8-dihydropterin <=> 6-Hydroxymethyl-7,8-dihydropterin diphosphate. ATP + 6-(Hydroxymethyl)-7,8-dihydropterin <=> AMP + 6-Hydroxymethyl-7,8-dihydropterin diphosphate (R03503, EC 2.7.6.3). Catalysed by 2-amino-4-hydroxy-6-hydroxymethyldihydropteridine diphosphokinase: PMYSY11_0642, folK (PMYSY11_3647).
(9) From the product of step 7: 6-(Hydroxymethyl)-7,8-dihydropterin <=> Dihydropteroate. 6-(Hydroxymethyl)-7,8-dihydropterin + 4-Aminobenzoate <=> Dihydropteroate + H2O (R03066, EC 2.5.1.15). Catalysed by dihydropteroate synthase: folP (PMYSY11_3676).
(10) From the product of step 8: 6-Hydroxymethyl-7,8-dihydropterin diphosphate <=> Dihydropteroate. 6-Hydroxymethyl-7,8-dihydropterin diphosphate + 4-Aminobenzoate <=> Diphosphate + Dihydropteroate (R03067, EC 2.5.1.15). Catalysed by dihydropteroate synthase: folP.
(11) Dihydropteroate <=> Dihydrofolate. ATP + Dihydropteroate + L-Glutamate <=> ADP + Orthophosphate + Dihydrofolate (R02237, EC 6.3.2.12, 6.3.2.17). Catalysed by dihydrofolate synthase / folylpolyglutamate synthase: folC (PMYSY11_2920).
(12) Dihydrofolate <=> Tetrahydrofolate. Tetrahydrofolate + NAD+ <=> Dihydrofolate + NADH + H+ (R00936, EC 1.5.1.3). Catalysed by dihydrofolate reductase: dhfrIII (PMYSY11_0281); dihydromonapterin reductase / dihydrofolate reductase: folM (PMYSY11_0865). Alternatively: Tetrahydrofolate + NADP+ <=> Dihydrofolate + NADPH + H+ (R00939, EC 1.5.1.3). Catalysed by dihydrofolate reductase: dhfrIII; dihydromonapterin reductase / dihydrofolate reductase: folM.

De novo purine biosynthesis, PRPP + glutamine => IMP (module M00048, complete in this genome)
(1) 5-Phospho-alpha-D-ribose 1-diphosphate + L-Glutamine <=> 5-Phosphoribosylamine. 5-Phosphoribosylamine + Diphosphate + L-Glutamate <=> L-Glutamine + 5-Phospho-alpha-D-ribose 1-diphosphate + H2O (R01072, EC 2.4.2.14). Catalysed by amidophosphoribosyltransferase: purF (PMYSY11_2917).
(2) 5-Phosphoribosylamine <=> 5'-Phosphoribosylglycinamide. ATP + 5-Phosphoribosylamine + Glycine <=> ADP + Orthophosphate + 5'-Phosphoribosylglycinamide (R04144, EC 6.3.4.13). Catalysed by phosphoribosylamine---glycine ligase: purD (PMYSY11_3984).
(3) 5'-Phosphoribosylglycinamide <=> 5'-Phosphoribosyl-N-formylglycinamide. 10-Formyltetrahydrofolate + 5'-Phosphoribosylglycinamide <=> Tetrahydrofolate + 5'-Phosphoribosyl-N-formylglycinamide (R04325, EC 2.1.2.2). Catalysed by phosphoribosylglycinamide formyltransferase 1: purN (PMYSY11_1485). Alternatively: Formate + ATP + 5'-Phosphoribosylglycinamide <=> ADP + Orthophosphate + 5'-Phosphoribosyl-N-formylglycinamide (R06974, EC 6.3.1.21). Catalysed by phosphoribosylglycinamide formyltransferase 2: purT (PMYSY11_3368).
(4) 5'-Phosphoribosyl-N-formylglycinamide <=> 2-(Formamido)-N1-(5'-phosphoribosyl)acetamidine. ATP + 5'-Phosphoribosyl-N-formylglycinamide + L-Glutamine + H2O <=> ADP + Orthophosphate + 2-(Formamido)-N1-(5'-phosphoribosyl)acetamidine + L-Glutamate (R04463, EC 6.3.5.3). Catalysed by phosphoribosylformylglycinamidine synthase: purL (PMYSY11_3376).
(5) 2-(Formamido)-N1-(5'-phosphoribosyl)acetamidine <=> Aminoimidazole ribotide. ATP + 2-(Formamido)-N1-(5'-phosphoribosyl)acetamidine <=> ADP + Orthophosphate + Aminoimidazole ribotide (R04208, EC 6.3.3.1). Catalysed by phosphoribosylformylglycinamidine cyclo-ligase: purM (PMYSY11_1486).
(6) Aminoimidazole ribotide <=> 5-Carboxyamino-1-(5-phospho-D-ribosyl)imidazole. ATP + Aminoimidazole ribotide + HCO3- <=> ADP + Orthophosphate + 5-Carboxyamino-1-(5-phospho-D-ribosyl)imidazole (R07404, EC 6.3.4.18). Catalysed by 5-(carboxyamino)imidazole ribonucleotide synthase: purK (PMYSY11_4407).
(7) 5-Carboxyamino-1-(5-phospho-D-ribosyl)imidazole <=> 1-(5-Phospho-D-ribosyl)-5-amino-4-imidazolecarboxylate (R07405, EC 5.4.99.18). Catalysed by 5-(carboxyamino)imidazole ribonucleotide mutase: purE (PMYSY11_4408).
(8) 1-(5-Phospho-D-ribosyl)-5-amino-4-imidazolecarboxylate <=> 1-(5'-Phosphoribosyl)-5-amino-4-(N-succinocarboxamide)-imidazole. ATP + 1-(5-Phospho-D-ribosyl)-5-amino-4-imidazolecarboxylate + L-Aspartate <=> ADP + Orthophosphate + 1-(5'-Phosphoribosyl)-5-amino-4-(N-succinocarboxamide)-imidazole (R04591, EC 6.3.2.6). Catalysed by phosphoribosylaminoimidazole-succinocarboxamide synthase: purC (PMYSY11_1531).
(9) 1-(5'-Phosphoribosyl)-5-amino-4-(N-succinocarboxamide)-imidazole <=> 1-(5'-Phosphoribosyl)-5-amino-4-imidazolecarboxamide. 1-(5'-Phosphoribosyl)-5-amino-4-(N-succinocarboxamide)-imidazole <=> Fumarate + 1-(5'-Phosphoribosyl)-5-amino-4-imidazolecarboxamide (R04559, EC 4.3.2.2). Catalysed by adenylosuccinate lyase: purB (PMYSY11_2375).
(10) 1-(5'-Phosphoribosyl)-5-amino-4-imidazolecarboxamide <=> 1-(5'-Phosphoribosyl)-5-formamido-4-imidazolecarboxamide. 10-Formyltetrahydrofolate + 1-(5'-Phosphoribosyl)-5-amino-4-imidazolecarboxamide <=> Tetrahydrofolate + 1-(5'-Phosphoribosyl)-5-formamido-4-imidazolecarboxamide (R04560, EC 2.1.2.3). Catalysed by phosphoribosylaminoimidazolecarboxamide formyltransferase / IMP cyclohydrolase: purH (PMYSY11_3983).
(11) 1-(5'-Phosphoribosyl)-5-formamido-4-imidazolecarboxamide <=> IMP. IMP + H2O <=> 1-(5'-Phosphoribosyl)-5-formamido-4-imidazolecarboxamide (R01127, EC 3.5.4.10). Catalysed by phosphoribosylaminoimidazolecarboxamide formyltransferase / IMP cyclohydrolase: purH.

Valine/isoleucine biosynthesis, pyruvate => valine / 2-oxobutanoate => isoleucine (module M00019, complete in this genome)
(1) Pyruvate <=> (S)-2-Acetolactate. (S)-2-Acetolactate + CO2 <=> 2 Pyruvate (R00226, EC 2.2.1.6). Catalysed by acetolactate synthase I/II/III large subunit: aruI (PMYSY11_1290), ilvI (PMYSY11_3600); acetolactate synthase I/III small subunit: ilvH (PMYSY11_3599).
(2) (S)-2-Acetolactate <=> 3-Hydroxy-3-methyl-2-oxobutanoic acid (R05071, EC 1.1.1.86). Catalysed by ketol-acid reductoisomerase: ilvC (PMYSY11_3597).
(3) 3-Hydroxy-3-methyl-2-oxobutanoic acid => (R)-2,3-Dihydroxy-3-methylbutanoate. (R)-2,3-Dihydroxy-3-methylbutanoate + NADP+ <=> 3-Hydroxy-3-methyl-2-oxobutanoic acid + NADPH + H+ (R04440, EC 1.1.1.86). Catalysed by ketol-acid reductoisomerase: ilvC.
Alternative to steps 2-3: (S)-2-Acetolactate => (R)-2,3-Dihydroxy-3-methylbutanoate. (R)-2,3-Dihydroxy-3-methylbutanoate + NADP+ <=> (S)-2-Acetolactate + NADPH + H+ (R04439, EC 1.1.1.86). Catalysed by ketol-acid reductoisomerase: ilvC.
